Pathway: Glycerophospholipid metabolism - Paenibacillus sp. URB8-2
KEGG pathway paub00564
Organism: Paenibacillus sp. URB8-2 (Prokaryotes > Bacteria > Bacilli > Paenibacillus)
The steps and any description are KEGG's general ones. This genome's genes are matched to them by orthology.
Only part of this genome's gene assignments is listed here.
Class: Metabolism > Lipid metabolism

Phosphatidylethanolamine (PE) biosynthesis, PA => PS => PE (module M00093, complete in this genome):
1. Phosphatidate => CDP-diacylglycerol. CTP + Phosphatidate <=> Diphosphate + CDP-diacylglycerol (R01799, EC 2.7.7.41). Catalysed by phosphatidate cytidylyltransferase: PUR_11970, cdsA (PUR_30760).
2. CDP-diacylglycerol => Phosphatidylserine. Reaction R01800.
3. Phosphatidylserine => Phosphatidylethanolamine. Phosphatidylserine <=> Phosphatidylethanolamine + CO2 (R02055, EC 4.1.1.65). Catalysed by phosphatidylserine decarboxylase: psd (PUR_41180).

Further reactions:
  1,2-Diacyl-sn-glycerol => Phosphatidate. ATP + 1,2-Diacyl-sn-glycerol <=> ADP + Phosphatidate (R02240, EC 2.7.1.107). Catalysed by diacylglycerol kinase (ATP): dagK (PUR_07440).
  sn-Glycero-3-phosphocholine => sn-Glycerol 3-phosphate + Choline. sn-Glycero-3-phosphocholine + H2O <=> Choline + sn-Glycerol 3-phosphate (R01030, EC 3.1.4.46). Catalysed by glycerophosphoryl diester phosphodiesterase: PUR_07240, glpQ_1 (PUR_11410), glpQ_2 (PUR_21110), PUR_46710.
  sn-Glycerol 3-phosphate <=> Glycerone phosphate. sn-Glycerol 3-phosphate + NAD+ <=> Glycerone phosphate + NADH + H+ (R00842, EC 1.1.1.94). Catalysed by glycerol-3-phosphate dehydrogenase (NAD(P)+): gpsA (PUR_33620).
  Glycerone phosphate => sn-Glycerol 1-phosphate. sn-Glycerol 1-phosphate + NAD+ <=> Glycerone phosphate + NADH + H+ (R05679, EC 1.1.1.261). Catalysed by glycerol-1-phosphate dehydrogenase [NAD(P)+]: PUR_07550, egsA (PUR_15030).
  sn-Glycerol 1-phosphate => Heptaprenylglyceryl phosphate. sn-Glycerol 1-phosphate + all-trans-Heptaprenyl diphosphate <=> Heptaprenylglyceryl phosphate + Diphosphate (R12699, EC 2.5.1.-). Catalysed by heptaprenylglyceryl phosphate synthase: pcrB (PUR_46700).
  Heptaprenylglycerol => Diacetylheptaprenylglycerol. Heptaprenylglycerol + 2 Acetyl-CoA <=> Diacetylheptaprenylglycerol + 2 CoA (R12701, EC 2.3.1.-). Catalysed by heptaprenylglycerol acetyltransferase: PUR_01270.
  Glycerone phosphate => sn-Glycerol 1-phosphate. sn-Glycerol 1-phosphate + NADP+ <=> Glycerone phosphate + NADPH + H+ (R05680, EC 1.1.1.261). Catalysed by glycerol-1-phosphate dehydrogenase [NAD(P)+]: PUR_07550, egsA.
  sn-Glycerol 3-phosphate <=> Glycerone phosphate. sn-Glycerol 3-phosphate + NADP+ <=> Glycerone phosphate + NADPH + H+ (R00844, EC 1.1.1.94). Catalysed by glycerol-3-phosphate dehydrogenase (NAD(P)+): gpsA.
  sn-Glycerol 3-phosphate <=> Glycerone phosphate. sn-Glycerol 3-phosphate + FAD <=> Glycerone phosphate + FADH2 (R00848, EC 1.1.5.3). Catalysed by glycerol-3-phosphate dehydrogenase: glpA (PUR_06990).
  sn-Glycerol 3-phosphate => 1-Acyl-sn-glycerol 3-phosphate. Acyl phosphate + sn-Glycerol 3-phosphate <=> 1-Acyl-sn-glycerol 3-phosphate + Orthophosphate (R12241, EC 2.3.1.275). Catalysed by acyl phosphate:glycerol-3-phosphate acyltransferase: plsY2 (PUR_33630).
  Ethanolamine <=> Acetaldehyde. Ethanolamine <=> Acetaldehyde + Ammonia (R00749, EC 4.3.1.7). Catalysed by ethanolamine ammonia-lyase large subunit: eutB (PUR_07580); ethanolamine ammonia-lyase small subunit: PUR_07590; ethanolamine utilization protein EutA: PUR_07570.
  sn-Glycero-3-phosphoethanolamine => Ethanolamine + sn-Glycerol 3-phosphate. sn-Glycero-3-phosphoethanolamine + H2O <=> Ethanolamine + sn-Glycerol 3-phosphate (R01470, EC 3.1.4.46). Catalysed by glycerophosphoryl diester phosphodiesterase: PUR_07240, glpQ_1, glpQ_2, PUR_46710.
  CDP-diacylglycerol => Phosphatidylglycerophosphate. CDP-diacylglycerol + sn-Glycerol 3-phosphate <=> CMP + Phosphatidylglycerophosphate (R01801, EC 2.7.8.5). Catalysed by CDP-diacylglycerol---glycerol-3-phosphate 3-phosphatidyltransferase: pgsA (PUR_30360).
  Phosphatidylglycerophosphate => Phosphatidylglycerol. Phosphatidylglycerophosphate + H2O <=> Phosphatidylglycerol + Orthophosphate (R02029, EC 3.1.3.27). Catalysed by phosphatidylglycerophosphatase: PUR_16050.
  Phosphatidylglycerol => Cardiolipin. 2 Phosphatidylglycerol <=> Cardiolipin + Glycerol (R07390, EC 2.7.8.-). Catalysed by cardiolipin synthase A/B: cls_1 (PUR_10690), cls_2 (PUR_27580), cls2 (PUR_48320).

Modules complete in this genome:
  Phosphatidylethanolamine (PE) biosynthesis, PA => PS => PE (M00093)
